AGORA2 Escherichia coli FVEC1412: Methane metabolism
Organism: Escherichia coli FVEC1412
6 reactions and 7 genes.

1. D-arabino-3-Hexulose 6-phosphate formaldehyde-lyase (AB6P3HXLL), EC 4.1.2.43
   formaldehyde + D-ribulose 5-phosphate(2-) ⇌ D-arabino-6-Phospho-hex-3-ulose  (cytosol)
   Genes: ECGG_RS07545

2. 6-phospho-3-hexuloisomerase (6P3HXI), EC 5.3.1.27
   D-arabino-6-Phospho-hex-3-ulose ⇌ D-Fructose 6-phosphate  (cytosol)
   Genes: ECGG_RS07540 or (ECGG_RS02390 or WP_001149573.1)

3. alpha,beta-Dihydroxyethyl-TPP:formaldehyde glycolaldehydetransferase (FALDGAT)
   alpha,beta-Dihydroxyethyl-ThDP + formaldehyde ⇌ glycerone + H+ + Thiamine diphosphate  (cytosol)
   Genes: WP_000006832.1

4. D-Xylulose-5-phosphate:formaldehyde glycolaldehydetransferase (X5PGAT)
   formaldehyde + D-xylulose 5-phosphate(2-) ⇌ glycerone + Glyceraldehyde 3-phosphate  (cytosol)
   Genes: WP_000006832.1

5. formaldehyde dehydrogenase (FALDH2), EC 1.1.1, 1.1.1.284
   hydroxymethylglutathione + NAD+ ⇌ S-formylglutathionate(1-) + H+ + NADH  (cytosol)
   Genes: WP_000842102.1 or ECGG_RS19755

6. S-(hydroxymethyl)glutathione:NADP+ oxidoreductase (SHMGTyOX), EC 1.1.1.284
   S-(hydroxymethyl)glutathione(1-) + NADP+ ⇌ S-formylglutathionate(1-) + H+ + NADPH  (cytosol)
   Genes: WP_000842102.1 or ECGG_RS19755

Genes: ECGG_RS07540, ECGG_RS02390, WP_001149573.1, ECGG_RS07545, WP_000006832.1, WP_000842102.1, ECGG_RS19755